Pathway: 2-Oxocarboxylic acid metabolism - Herbaspirillum sp. meg3
KEGG pathway hee01210
Organism: Herbaspirillum sp. meg3 (Prokaryotes > Bacteria > Betaproteobacteria > Herbaspirillum)
Genes are placed on KEGG's reference pathway by orthology. The organism may not use every step.
Class: Pathway map

[Valine/isoleucine biosynthesis, pyruvate => valine / 2-oxobutanoate => isoleucine (module M00019, complete in this genome)]
Step 1: Pyruvate => (S)-2-Acetolactate. (S)-2-Acetolactate + CO2 <=> 2 Pyruvate (R00226, EC 2.2.1.6). Catalysed by acetolactate synthase I/II/III large subunit: hmeg3_00130, ilvB (hmeg3_13960); acetolactate synthase I/III small subunit: hmeg3_13955.
Step 2: (S)-2-Acetolactate <=> 3-Hydroxy-3-methyl-2-oxobutanoic acid (R05071, EC 1.1.1.86). Catalysed by ketol-acid reductoisomerase: hmeg3_04910, hmeg3_13950.
Step 3: 3-Hydroxy-3-methyl-2-oxobutanoic acid => (R)-2,3-Dihydroxy-3-methylbutanoate. (R)-2,3-Dihydroxy-3-methylbutanoate + NADP+ <=> 3-Hydroxy-3-methyl-2-oxobutanoic acid + NADPH + H+ (R04440, EC 1.1.1.86). Catalysed by ketol-acid reductoisomerase: hmeg3_04910, hmeg3_13950.
- Alternative to steps 2-3: (S)-2-Acetolactate => (R)-2,3-Dihydroxy-3-methylbutanoate. (R)-2,3-Dihydroxy-3-methylbutanoate + NADP+ <=> (S)-2-Acetolactate + NADPH + H+ (R04439, EC 1.1.1.86). Catalysed by ketol-acid reductoisomerase: hmeg3_04910, hmeg3_13950.
Step 4: (R)-2,3-Dihydroxy-3-methylbutanoate => 3-Methyl-2-oxobutanoic acid. (R)-2,3-Dihydroxy-3-methylbutanoate <=> 3-Methyl-2-oxobutanoic acid + H2O (R04441, EC 4.2.1.9). Catalysed by dihydroxy-acid dehydratase: hmeg3_01660, ilvD (hmeg3_17820).
Step 5: 3-Methyl-2-oxobutanoic acid <=> L-Valine. L-Valine + 2-Oxoglutarate <=> 3-Methyl-2-oxobutanoic acid + L-Glutamate (R01214, EC 2.6.1.42). Catalysed by branched-chain amino acid aminotransferase: hmeg3_20100.
Step 6: New starting compound: 2-Oxobutanoate => (S)-2-Aceto-2-hydroxybutanoate. Pyruvate + 2-Oxobutanoate <=> (S)-2-Aceto-2-hydroxybutanoate + CO2 (R08648, EC 2.2.1.6). Catalysed by acetolactate synthase I/II/III large subunit: hmeg3_00130, ilvB; acetolactate synthase I/III small subunit: hmeg3_13955.
Step 7: (S)-2-Aceto-2-hydroxybutanoate <=> (R)-3-Hydroxy-3-methyl-2-oxopentanoate (R05069, EC 1.1.1.86). Catalysed by ketol-acid reductoisomerase: hmeg3_04910, hmeg3_13950.
Step 8: (R)-3-Hydroxy-3-methyl-2-oxopentanoate => (R)-2,3-Dihydroxy-3-methylpentanoate. (R)-2,3-Dihydroxy-3-methylpentanoate + NADP+ <=> (R)-3-Hydroxy-3-methyl-2-oxopentanoate + NADPH + H+ (R05068, EC 1.1.1.86). Catalysed by ketol-acid reductoisomerase: hmeg3_04910, hmeg3_13950.
Step 9: (R)-2,3-Dihydroxy-3-methylpentanoate => (S)-3-Methyl-2-oxopentanoic acid. (R)-2,3-Dihydroxy-3-methylpentanoate <=> (S)-3-Methyl-2-oxopentanoic acid + H2O (R05070, EC 4.2.1.9). Catalysed by dihydroxy-acid dehydratase: hmeg3_01660, ilvD.
Step 10: (S)-3-Methyl-2-oxopentanoic acid <=> L-Isoleucine. L-Isoleucine + 2-Oxoglutarate <=> (S)-3-Methyl-2-oxopentanoic acid + L-Glutamate (R02199, EC 2.6.1.42). Catalysed by branched-chain amino acid aminotransferase: hmeg3_20100.

[Citrate cycle, first carbon oxidation, oxaloacetate => 2-oxoglutarate (module M00010, complete in this genome)]
Step 1: Oxaloacetate + Acetyl-CoA => Citrate. Citrate + CoA <=> Acetyl-CoA + H2O + Oxaloacetate (R00351, EC 2.3.3.1, 2.3.3.5). Catalysed by citrate synthase: gltA (hmeg3_08775), hmeg3_14700; 2-methylcitrate synthase: hmeg3_15435.
Step 2: Citrate => Isocitrate. Citrate <=> cis-Aconitate + H2O (R01325, EC 4.2.1.3). Catalysed by aconitate hydratase A / 2-methylisocitrate dehydratase: acnA (hmeg3_08725). Then: Isocitrate <=> cis-Aconitate + H2O (R01900, EC 4.2.1.3). Catalysed by aconitate hydratase A / 2-methylisocitrate dehydratase: acnA. Alternatively: Citrate <=> Isocitrate (R01324, EC 4.2.1.3). Catalysed by aconitate hydratase A / 2-methylisocitrate dehydratase: acnA.
Step 3: Isocitrate => 2-Oxoglutarate. Isocitrate + NADP+ <=> Oxalosuccinate + NADPH + H+ (R01899, EC 1.1.1.42). Catalysed by isocitrate dehydrogenase: hmeg3_06625, hmeg3_23380. Then: Oxalosuccinate <=> 2-Oxoglutarate + CO2 (R00268, EC 1.1.1.42). Catalysed by isocitrate dehydrogenase: hmeg3_06625, hmeg3_23380. Alternatively: Isocitrate + NADP+ <=> 2-Oxoglutarate + CO2 + NADPH + H+ (R00267, EC 1.1.1.42). Catalysed by isocitrate dehydrogenase: hmeg3_06625, hmeg3_23380.

[Ornithine biosynthesis, glutamate => ornithine (module M00028, complete in this genome)]
Step 1: L-Glutamate => N-Acetyl-L-glutamate. Acetyl-CoA + L-Glutamate <=> CoA + N-Acetyl-L-glutamate (R00259, EC 2.3.1.1). Catalysed by glutamate N-acetyltransferase / amino-acid N-acetyltransferase: hmeg3_21945; amino-acid N-acetyltransferase: hmeg3_17775.
Step 2: N-Acetyl-L-glutamate => N-Acetyl-L-glutamate 5-phosphate. ATP + N-Acetyl-L-glutamate <=> ADP + N-Acetyl-L-glutamate 5-phosphate (R02649, EC 2.7.2.8). Catalysed by acetylglutamate kinase: argB (hmeg3_02820).
Step 3: N-Acetyl-L-glutamate 5-phosphate => N-Acetyl-L-glutamate 5-semialdehyde. N-Acetyl-L-glutamate 5-semialdehyde + Orthophosphate + NADP+ <=> N-Acetyl-L-glutamate 5-phosphate + NADPH + H+ (R03443, EC 1.2.1.38). Catalysed by N-acetyl-gamma-glutamyl-phosphate reductase: hmeg3_04720, argC (hmeg3_12725).
Step 4: N-Acetyl-L-glutamate 5-semialdehyde => N-Acetylornithine. N-Acetylornithine + 2-Oxoglutarate <=> N-Acetyl-L-glutamate 5-semialdehyde + L-Glutamate (R02283, EC 2.6.1.11). Catalysed by acetylornithine/N-succinyldiaminopimelate aminotransferase: hmeg3_17465.
Step 5: N-Acetylornithine => L-Ornithine. N-Acetylornithine + H2O <=> Acetate + L-Ornithine (R00669, EC 3.5.1.16). Catalysed by acetylornithine deacetylase: argE (hmeg3_01860), argE (hmeg3_09245). Alternatively: N-Acetylornithine + L-Glutamate <=> L-Ornithine + N-Acetyl-L-glutamate (R02282, EC 2.3.1.35). Catalysed by glutamate N-acetyltransferase / amino-acid N-acetyltransferase: hmeg3_21945.

[Leucine biosynthesis, 2-oxoisovalerate => 2-oxoisocaproate (module M00432, complete in this genome)]
Step 1: 3-Methyl-2-oxobutanoic acid + Acetyl-CoA => alpha-Isopropylmalate. alpha-Isopropylmalate + CoA <=> Acetyl-CoA + 3-Methyl-2-oxobutanoic acid + H2O (R01213, EC 2.3.3.13). Catalysed by 2-isopropylmalate synthase: leuA (hmeg3_06955), hmeg3_13930.
Step 2: alpha-Isopropylmalate => (2R,3S)-3-Isopropylmalate. alpha-Isopropylmalate <=> 2-Isopropylmaleate + H2O (R03968, EC 4.2.1.33). Catalysed by 3-isopropylmalate/(R)-2-methylmalate dehydratase large subunit: leuC (hmeg3_13600), leuC (hmeg3_17260), hmeg3_20915; 3-isopropylmalate/(R)-2-methylmalate dehydratase small subunit: leuD (hmeg3_13605), leuD (hmeg3_17245), hmeg3_20910. Then: (2R,3S)-3-Isopropylmalate <=> 2-Isopropylmaleate + H2O (R04001, EC 4.2.1.33). Catalysed by 3-isopropylmalate/(R)-2-methylmalate dehydratase large subunit: leuC, hmeg3_20915; 3-isopropylmalate/(R)-2-methylmalate dehydratase small subunit: leuD, hmeg3_20910.
Step 3: (2R,3S)-3-Isopropylmalate => 4-Methyl-2-oxopentanoate. (2R,3S)-3-Isopropylmalate + NAD+ <=> (2S)-2-Isopropyl-3-oxosuccinate + NADH + H+ (R04426, EC 1.1.1.85). Catalysed by 3-isopropylmalate dehydrogenase: leuB (hmeg3_17240). Then: 4-Methyl-2-oxopentanoate + CO2 <=> (2S)-2-Isopropyl-3-oxosuccinate (R01652). Non-enzymatic.

[Isoleucine biosynthesis, pyruvate => 2-oxobutanoate (module M00535, partly present)]
Step 1: Pyruvate => (R)-2-Methylmalate. Reaction R07399. No gene is listed for this step.
Step 2: (R)-2-Methylmalate => 2-Methylmaleate. (R)-2-Methylmalate <=> 2-Methylmaleate + H2O (R03896, EC 4.2.1.35). Catalysed by 3-isopropylmalate/(R)-2-methylmalate dehydratase large subunit: leuC, hmeg3_20915; 3-isopropylmalate/(R)-2-methylmalate dehydratase small subunit: leuD, hmeg3_20910.
Step 3: 2-Methylmaleate => D-erythro-3-Methylmalate. 2-Methylmaleate + H2O <=> D-erythro-3-Methylmalate (R03898, EC 4.2.1.35). Catalysed by 3-isopropylmalate/(R)-2-methylmalate dehydratase large subunit: leuC, hmeg3_20915; 3-isopropylmalate/(R)-2-methylmalate dehydratase small subunit: leuD, hmeg3_20910.
Step 4: D-erythro-3-Methylmalate => 2-Oxobutanoate. 2-Oxobutanoate + CO2 + NADH + H+ <=> D-erythro-3-Methylmalate + NAD+ (R00994, EC 1.1.1.85). Catalysed by 3-isopropylmalate dehydrogenase: leuB.

[Further reactions]
- L-Aspartate => 4-Phospho-L-aspartate. ATP + L-Aspartate <=> ADP + 4-Phospho-L-aspartate (R00480, EC 2.7.2.4). Catalysed by aspartate kinase: hmeg3_09750.
- 4-Phospho-L-aspartate => L-Aspartate 4-semialdehyde. L-Aspartate 4-semialdehyde + Orthophosphate + NADP+ <=> 4-Phospho-L-aspartate + NADPH + H+ (R02291, EC 1.2.1.11). Catalysed by aspartate-semialdehyde dehydrogenase: asd (hmeg3_17235).
- 2-Oxoglutarate <=> L-Glutamate. L-Alanine + 2-Oxoglutarate <=> Pyruvate + L-Glutamate (R00258, EC 2.6.1.2). Catalysed by alanine-synthesizing transaminase: hmeg3_08465.
- Links 2-Oxoglutarate + L-Phenylalanine and L-Glutamate + Phenylpyruvate. L-Phenylalanine + 2-Oxoglutarate <=> Phenylpyruvate + L-Glutamate (R00694, EC 2.6.1.1). Catalysed by aspartate aminotransferase: hmeg3_23520.
- Links 2-Oxoglutarate + L-Tyrosine and L-Glutamate + 3-(4-Hydroxyphenyl)pyruvate. L-Tyrosine + 2-Oxoglutarate <=> 3-(4-Hydroxyphenyl)pyruvate + L-Glutamate (R00734, EC 2.6.1.1). Catalysed by aspartate aminotransferase: hmeg3_23520.
- 2-Oxoglutarate => Succinyl-CoA. 2-Oxoglutarate + CoA + NAD+ <=> Succinyl-CoA + CO2 + NADH + H+ (R08549, EC 1.2.1.105). Catalysed by 2-oxoglutarate dehydrogenase E1 component: hmeg3_08780; dihydrolipoyl dehydrogenase: lpdA (hmeg3_08790), lpdA (hmeg3_17560); 2-oxoglutarate dehydrogenase E2 component (dihydrolipoamide succinyltransferase): hmeg3_08785.
- 2-Oxoadipate => Glutaryl-CoA. 2-Oxoadipate + CoA + NAD+ <=> Glutaryl-CoA + CO2 + NADH + H+ (R01933, EC 1.2.1.-). Catalysed by dihydrolipoyl dehydrogenase: lpdA; 2-oxoglutarate dehydrogenase E2 component (dihydrolipoamide succinyltransferase): hmeg3_08785.
- 2-Oxoadipate <=> L-2-Aminoadipate. L-2-Aminoadipate + 2-Oxoglutarate <=> 2-Oxoadipate + L-Glutamate (R01939, EC 2.6.1.39). Catalysed by 2-aminoadipate transaminase: hmeg3_07645.
- Pyruvate => Acetyl-CoA. Pyruvate + CoA + NAD+ <=> Acetyl-CoA + CO2 + NADH + H+ (R00209, EC 1.2.1.104). Catalysed by pyruvate dehydrogenase E1 component: hmeg3_04000, aceE (hmeg3_17570); dihydrolipoyl dehydrogenase: lpdA; pyruvate dehydrogenase E2 component (dihydrolipoyllysine-residue acetyltransferase): aceF (hmeg3_17565).
- 3-Methyl-2-oxobutanoic acid => 2-Methylpropanoyl-CoA. 3-Methyl-2-oxobutanoic acid + CoA + NAD+ <=> 2-Methylpropanoyl-CoA + CO2 + NADH + H+ (R01210, EC 1.2.1.25). Catalysed by dihydrolipoyl dehydrogenase: lpdA.
- 2-Oxobutanoate <=> (S)-2-Aminobutanoate. (S)-2-Aminobutanoate + 2-Oxoglutarate <=> 2-Oxobutanoate + L-Glutamate (R10991, EC 2.6.1.42). Catalysed by branched-chain amino acid aminotransferase: hmeg3_20100.
- (S)-3-Methyl-2-oxopentanoic acid => (S)-2-Methylbutanoyl-CoA. (S)-3-Methyl-2-oxopentanoic acid + CoA + NAD+ <=> (S)-2-Methylbutanoyl-CoA + CO2 + NADH + H+ (R03171, EC 1.2.1.25). Catalysed by dihydrolipoyl dehydrogenase: lpdA.
- Oxaloacetate <=> L-Aspartate. L-Aspartate + 2-Oxoglutarate <=> Oxaloacetate + L-Glutamate (R00355, EC 2.6.1.1). Catalysed by aspartate aminotransferase: hmeg3_23520.
- alpha-Isopropylmalate => (2R,3S)-3-Isopropylmalate. (2R,3S)-3-Isopropylmalate <=> alpha-Isopropylmalate (R10170, EC 4.2.1.33). Catalysed by 3-isopropylmalate/(R)-2-methylmalate dehydratase large subunit: leuC, hmeg3_20915; 3-isopropylmalate/(R)-2-methylmalate dehydratase small subunit: leuD, hmeg3_20910.
- (2R,3S)-3-Isopropylmalate => 4-Methyl-2-oxopentanoate. (2R,3S)-3-Isopropylmalate + NAD+ <=> 4-Methyl-2-oxopentanoate + CO2 + NADH + H+ (R10052, EC 1.1.1.85). Catalysed by 3-isopropylmalate dehydrogenase: leuB.
- 4-Methyl-2-oxopentanoate <=> L-Leucine. L-Leucine + 2-Oxoglutarate <=> 4-Methyl-2-oxopentanoate + L-Glutamate (R01090, EC 2.6.1.42). Catalysed by branched-chain amino acid aminotransferase: hmeg3_20100.
- 4-Methyl-2-oxopentanoate => 3-Methylbutanoyl-CoA. 4-Methyl-2-oxopentanoate + CoA + NAD+ <=> 3-Methylbutanoyl-CoA + CO2 + NADH + H+ (R01651, EC 1.2.1.25). Catalysed by dihydrolipoyl dehydrogenase: lpdA.
- L-Alanine <=> Pyruvate. L-Alanine + Glyoxylate <=> Pyruvate + Glycine (R00369, EC 2.6.1.44, 2.6.1.-). Catalysed by alanine-glyoxylate transaminase / serine-glyoxylate transaminase / serine-pyruvate transaminase: hmeg3_07730; 2-aminoadipate transaminase: hmeg3_07645.
- 2-(2'-Methylthio)ethylmalic acid <=> 3-(2'-Methylthio)ethylmalic acid (R08620, EC 4.2.1.170). Catalysed by 3-isopropylmalate/(R)-2-methylmalate dehydratase large subunit: leuC, hmeg3_20915.
- Links 2-Oxo-5-methylthiopentanoic acid and Homomethionine. 2-Oxo-5-methylthiopentanoic acid + L-Amino acid <=> Homomethionine + 2-Oxo acid (R08622, EC 2.6.1.-). Catalysed by branched-chain amino acid aminotransferase: hmeg3_20100.
- 2-(3'-Methylthio)propylmalic acid <=> 3-(3'-Methylthio)propylmalic acid (R08624, EC 4.2.1.170). Catalysed by 3-isopropylmalate/(R)-2-methylmalate dehydratase large subunit: leuC, hmeg3_20915.
- Links 2-Oxo-6-methylthiohexanoic acid and Dihomomethionine. 2-Oxo-6-methylthiohexanoic acid + L-Amino acid <=> Dihomomethionine + 2-Oxo acid (R08626, EC 2.6.1.-). Catalysed by branched-chain amino acid aminotransferase: hmeg3_20100.
- 2-(4'-Methylthio)butylmalic acid <=> 3-(4'-Methylthio)butylmalic acid (R08628, EC 4.2.1.170). Catalysed by 3-isopropylmalate/(R)-2-methylmalate dehydratase large subunit: leuC, hmeg3_20915.
- 2-(5'-Methylthio)pentylmalic acid <=> 3-(5'-Methylthio)pentylmalic acid (R08634, EC 4.2.1.170). Catalysed by 3-isopropylmalate/(R)-2-methylmalate dehydratase large subunit: leuC, hmeg3_20915.
- 2-(6'-Methylthio)hexylmalic acid <=> 3-(6'-Methylthio)hexylmalic acid (R08641, EC 4.2.1.170). Catalysed by 3-isopropylmalate/(R)-2-methylmalate dehydratase large subunit: leuC, hmeg3_20915.
- 2-(7'-Methylthio)heptylmalic acid <=> 3-(7'-Methylthio)heptylmalic acid (R08645, EC 4.2.1.170). Catalysed by 3-isopropylmalate/(R)-2-methylmalate dehydratase large subunit: leuC, hmeg3_20915.

[Modules complete in this genome]
- Valine/isoleucine biosynthesis, pyruvate => valine / 2-oxobutanoate => isoleucine (M00019)
- Ornithine biosynthesis, glutamate => ornithine (M00028)
- Citrate cycle, first carbon oxidation, oxaloacetate => 2-oxoglutarate (M00010)
- Citrate cycle, second carbon oxidation, 2-oxoglutarate => oxaloacetate (M00011)
- Leucine biosynthesis, 2-oxoisovalerate => 2-oxoisocaproate (M00432)
- Pyruvate oxidation, pyruvate => acetyl-CoA (M00307)
